# Xylene degradation - Bacillus thuringiensis HD-771
KEGG pathway bti00622
Organism: Bacillus thuringiensis HD-771 (Prokaryotes > Bacteria > Bacilli > Bacillus)
Derived from the reference map by orthology, which does not show that the pathway is active here.
Class: Metabolism > Xenobiotics biodegradation and metabolism

[Reactions]
  4-Methylcatechol => 2-Hydroxy-5-methyl-cis,cis-muconic semialdehyde. 4-Methylcatechol + Oxygen <=> 2-Hydroxy-5-methyl-cis,cis-muconic semialdehyde (R05295, EC 1.13.11.2). Catalysed by catechol 2,3-dioxygenase: BTG_01780, BTG_27285.
  2-Hydroxy-5-methyl-cis,cis-muconate <=> 2-Oxo-5-methyl-cis-muconate (R05389, EC 5.3.2.6). Catalysed by 4-oxalocrotonate tautomerase: BTG_21495.
  2,3-Dihydroxytoluene => 2-Hydroxy-6-keto-2,4-heptadienoate. 2,3-Dihydroxytoluene + Oxygen <=> 2-Hydroxy-6-keto-2,4-heptadienoate (R04089, EC 1.13.11.2). Catalysed by catechol 2,3-dioxygenase: BTG_01780, BTG_27285.
